Generic genome-scale metabolic model of Homo sapiens (QuantitativeBiology/ai-hackathon-humangem): Cholesterol biosynthesis 1 (Bloch pathway)
Organism: Homo sapiens
27 reactions and 19 genes.

1. (R)-Mevalonate:NADP+ oxidoreductase (CoA acylating), EC 1.1.1.34
   2 H+ + HMG-CoA + 2 NADPH => (R)-mevalonate + CoA + 2 NADP+  (cytosol)
   Genes: HMGCR
   Evidence: PMID 10698924, 11108725, 12454262, 3745272, 3883347

2. ATP:(R)-mevalonate 5-phosphotransferase, EC 2.7.1.36
   (R)-mevalonate + ATP => (R)-5-phosphomevalonate + ADP + H+  (cytosol)
   Genes: MVK
   Evidence: PMID 1377680, 14730012, 11108725, 11111075, 12121718, 14730012, 17180682, 7904598

3. ATP:(R)-5-phosphomevalonate phosphotransferase, EC 2.7.4.2
   (R)-5-diphosphomevalonate + ADP <=> (R)-5-phosphomevalonate + ATP  (cytosol)
   Genes: PMVK
   Evidence: PMID 16519518, 14729858, 10191291, 11108725, 12121718, 14729858, 17180682, 8663599

4. isopentenyl-diphosphate Delta3-Delta2-isomerase, EC 5.3.3.2
   isopentenyl-pPP => dimethylallyl-PP  (cytosol)
   Genes: IDI1 or IDI2
   Evidence: PMID 8806705, 11108725, 12121718, 17180682, 8806705

5. farnesyl-diphosphate:farnesyl-diphosphate farnesyltransferase, EC 2.5.1.21
   2 farnesyl-PP => PPi + presqualene-PP  (cytosol)
   Genes: FDFT1
   Evidence: PMID 10896663, 11108725, 1527001, 17180682, 7864626, 8509416

6. presqualene-diphosphate diphosphate-lyase (reducing, squalene-forming), EC 2.5.1.21
   H+ + NADPH + presqualene-PP => NADP+ + PPi + squalene  (cytosol)
   Genes: FDFT1
   Evidence: PMID 10896663, 10449533, 1527001, 7864626, 8509416

7. squalene,NADPH-hemoprotein:oxygen oxidoreductase (2,3-epoxidizing), EC 1.14.14.17
   H+ + NADPH + O2 + squalene => H2O + NADP+ + squalene 2,3-oxide  (cytosol)
   Genes: SQLE
   Evidence: PMID 10666321, 10484604, 10666321, 11108725, 7946524, 8993542

8. (S)-2,3-Epoxysqualene mutase (cyclizing, lanosterol-forming), EC 5.4.99.7
   squalene 2,3-oxide => lanosterol  (cytosol)
   Genes: LSS
   Evidence: PMID 8593458, 5918048, 10484604, 11108725, 7639730, 7946524, 8993542

9. cytochrome P450 (lanosterol), EC 1.14.14.154
   H+ + lanosterol + NADPH + O2 => 4,4-dimethyl-14alpha-hydroxymethyl-5alpha-cholesta-8,24-dien-3beta-ol + H2O + NADP+  (cytosol)
   Genes: CYP51A1

10. cytochrome P450, EC 1.14.14.154
   4,4-dimethyl-14alpha-hydroxymethyl-5alpha-cholesta-8,24-dien-3beta-ol + H+ + NADPH + O2 => 4,4-dimethyl-14alpha-formyl-5alpha-cholesta-8,24-dien-3beta-ol + 2 H2O + NADP+  (cytosol)
   Genes: CYP51A1

11. cytochrome P450, EC 1.14.14.154
   4,4-dimethyl-14alpha-formyl-5alpha-cholesta-8,24-dien-3beta-ol + NADPH + O2 => 4,4-dimethyl-5alpha-cholesta-8,14,24-trien-3beta-ol + formate + H2O + NADP+  (cytosol)
   Genes: CYP51A1
   Evidence: PMID 11111101

12. 4,4-dimethyl-5a-cholesta-8,24-dien-3b-ol:NADP+ D14-oxidoreductase, EC 1.3.1.70
   4,4-dimethyl-5alpha-cholesta-8,14,24-trien-3beta-ol + H+ + NADPH => 14-demethyllanosterol + NADP+  (cytosol)
   Genes: LBR or TM7SF2
   Evidence: PMID 16784888, 11969204, 7946524

13. 14-demethyllanosterol,ferrocytochrome-b5:oxygen oxidoreductase (hydroxylating), EC 1.14.18.9
   14-demethyllanosterol + H+ + NADPH + O2 => 4alpha-hydroxymethyl-4beta-methyl-5alpha-cholesta-8,24-dien-3beta-ol + H2O + NADP+  (cytosol)
   Genes: MSMO1 or FAXDC2

14. 4alpha-methylsterol monooxygenase, EC 1.14.18.9
   4alpha-hydroxymethyl-4beta-methyl-5alpha-cholesta-8,24-dien-3beta-ol + H+ + NADPH + O2 => 4alpha-formyl-4beta-methyl-5alpha-cholesta-8,24-dien-3beta-ol + 2 H2O + NADP+  (cytosol)
   Genes: MSMO1 or FAXDC2

15. 4alpha-methylsterol monooxygenase, EC 1.14.18.9
   4alpha-formyl-4beta-methyl-5alpha-cholesta-8,24-dien-3beta-ol + H+ + NADPH + O2 => 4alpha-carboxy-4beta-methyl-5alpha-cholesta-8,24-dien-3beta-ol + H2O + NADP+  (cytosol)
   Genes: MSMO1 or FAXDC2

16. NAD(P) dependent steroid dehydrogenase-like, EC 1.1.1.170
   4alpha-carboxy-4beta-methyl-5alpha-cholesta-8,24-dien-3beta-ol + NADP+ => 3-keto-4-methylzymosterol + CO2 + H+ + NADPH  (cytosol)
   Genes: NSDHL
   Evidence: PMID 10369263, 11969204, 12837764, 14506130, 7946524

17. 4alpha-methylzymosterol:NADP+ 3-oxidoreductase, EC 1.1.1.270
   3-keto-4-methylzymosterol + H+ + NADPH <=> 4alpha-methylzymosterol + NADP+  (cytosol)
   Genes: HSD17B7
   Evidence: PMID 11969204, 10544267, 12732193, 12829805

18. 4alpha-methylsterol monooxygenase (4alpha-methylzymosterol), EC 1.14.18.9
   4alpha-methylzymosterol + H+ + NADPH + O2 => 4alpha-hydroxymethyl-5alpha-cholesta-8,24-dien-3beta-ol + H2O + NADP+  (cytosol)
   Genes: MSMO1 or FAXDC2

19. 4alpha-methylsterol monooxygenase, EC 1.14.18.9
   4alpha-hydroxymethyl-5alpha-cholesta-8,24-dien-3beta-ol + H+ + NADPH + O2 => 4alpha-formyl-5alpha-cholesta-8,24-dien-3beta-ol + 2 H2O + NADP+  (cytosol)
   Genes: MSMO1 or FAXDC2

20. 4alpha-methylsterol monooxygenase, EC 1.14.18.9
   4alpha-formyl-5alpha-cholesta-8,24-dien-3beta-ol + H+ + NADPH + O2 => 4alpha-carboxy-5alpha-cholesta-8,24-dien-3beta-ol + H2O + NADP+  (cytosol)
   Genes: MSMO1 or FAXDC2

21. NAD(P) dependent steroid dehydrogenase-like, EC 1.1.1.170
   4alpha-carboxy-5alpha-cholesta-8,24-dien-3beta-ol + NADP+ => CO2 + H+ + NADPH + 5alpha-cholesta-8,24-dien-3-one  (cytosol)
   Genes: NSDHL
   Evidence: PMID 14506130

22. hydroxysteroid 17-beta dehydrogenase (5alpha-cholesta-8,24-dien-3-one), EC 1.1.1.270
   H+ + NADPH + 5alpha-cholesta-8,24-dien-3-one => NADP+ + zymosterol  (cytosol)
   Genes: HSD17B7
   Evidence: PMID 11969204

23. delta8,24-Cholestadien-3beta-ol delta7-delta8-isomerase, EC 5.3.3.5
   zymosterol => 5alpha-cholesta-7,24-dien-3beta-ol  (cytosol)
   Genes: EBP
   Evidence: PMID 10391218, 10391219, 12133002, 2422166, 7946524

24. sterol-C5-desaturase (5alpha-cholesta-7,24-dien-3beta-ol), EC 1.14.19.20
   5alpha-cholesta-7,24-dien-3beta-ol + H+ + NADPH + O2 => 7-dehydrodesmosterol + 2 H2O + NADP+  (cytosol)
   Genes: SC5D
   Evidence: PMID 12189593, 12812989, 11969204

25. 7-dehydrocholesterol reductase (7-dehydrodesmosterol), EC 1.3.1.21
   7-dehydrodesmosterol + H+ + NADPH => desmosterol + NADP+  (cytosol)
   Genes: DHCR7
   Evidence: PMID 9465114, 15670717, 9465114, 11111101

26. cholesterol:NADP+ Delta24-oxidoreductase, EC 1.3.1.72
   desmosterol + H+ + NADPH => cholesterol + NADP+  (cytosol)
   Genes: DHCR24
   Evidence: PMID 11519011, 15670717, 7946524, 9465114

27. NAD(P) dependent steroid dehydrogenase-like, EC 1.1.1.170
   4alpha-carboxy-4beta-methyl-5alpha-cholesta-8,24-dien-3beta-ol + NAD+ => 3-keto-4-methylzymosterol + CO2 + H+ + NADH  (cytosol)
   Genes: NSDHL
   Evidence: PMID 14506130, 10369263, 11969204, 12837764, 14506130, 7946524

Genes: HMGCR, MVK, PMVK, IDI1, IDI2, FDFT1, SQLE, LSS, CYP51A1, LBR, TM7SF2, MSMO1, FAXDC2, NSDHL, HSD17B7, EBP, SC5D, DHCR7, DHCR24